Path2Models BMID000000142161: Limonene and pinene degradation
Organism: Enterobacter cloacae subsp. cloacae NCTC 9394
2 reactions and 3 genes.
The model assigns no subsystems; reactions are grouped by the KEGG pathway of their KEGG reaction, so a group may be only a fragment of its pathway. Arrows are two-way because the pipeline did not curate directions.

1. trans-2-Methyl-5-isopropylhexa-2,5-dienoyl-CoA hydro-lyase, EC 4.2.1.17
   3-Hydroxy-2,6-dimethyl-5-methylene-heptanoyl-CoA <-> trans-2-Methyl-5-isopropylhexa-2,5-dienoyl-CoA + H2O  (intracellular)
   Genes: ENC_11660 or ENC_38740 or ENC_47270

2. cis-2-Methyl-5-isopropylhexa-2,5-dienoyl-CoA hydro-lyase, EC 4.2.1.17
   3-Hydroxy-2,6-dimethyl-5-methylene-heptanoyl-CoA <-> cis-2-Methyl-5-isopropylhexa-2,5-dienoyl-CoA + H2O  (intracellular)
   Genes: ENC_11660 or ENC_38740 or ENC_47270

Genes: ENC_11660, ENC_38740, ENC_47270